One subsystem of lane122s000534_megahit (franciscozorrilla/soil_auxo), a genome-scale metabolic model of an organism or community that the file does not name: 4 reactions and 1 gene.
The model file names no subsystems; reactions are grouped by the subsystem or pathway that their identifiers have in BiGG, VMH, KEGG or MetaCyc, so a group may be only a fragment of its pathway.

- Betaine aldehyde + H2O + Nicotinamide adenine dinucleotide phosphate → Glycine betaine + 2 H+ + Nicotinamide adenine dinucleotide phosphate - reduced in the cytosol. Betaine-aldehyde dehydrogenase (EC 1.2.1.8), encoded by k141_12_flag_0_multi_314_9523_len_79123_18.
- Glycine betaine + H2O + O2 → N,N-Dimethylglycine + Formaldehyde + Hydrogen peroxide in the cytosol. Glycine betaine demethylase, no gene assigned.
- N,N-Dimethylglycine + H2O + Nicotinamide adenine dinucleotide ⇌ Formaldehyde + H+ + Nicotinamide adenine dinucleotide - reduced + Sarcosine in the cytosol. Dimethylglycine dehydrogenase, no gene assigned.
- Creatine cytosol + H2O → Sarcosine + Urea in the cytosol. Creatinase, no gene assigned.

Subsystem: Alternate Carbon and Nitrogen source, Amines and Polyamines Metabolism